A KEGG organism pathway
Organism: Populus trichocarpa (black cottonwood) (Eukaryotes > Plants > Eudicots > Willow family) (part 2 of 6)
Projected from a reference pathway through KEGG orthologs, so not all of it need apply to this organism.

Reaction sequence 9
Step 8: Coproporphyrinogen III <=> Protoporphyrinogen IX. Coproporphyrinogen III + Oxygen <=> Protoporphyrinogen IX + 2 CO2 + 2 H2O (R03220, EC 1.3.3.3). Catalysed by coproporphyrinogen III oxidase: 7485528.
Step 9: Protoporphyrinogen IX <=> Protoporphyrin. Protoporphyrinogen IX + 3 Oxygen <=> Protoporphyrin + 3 Hydrogen peroxide (R03222, EC 1.3.3.4). Catalysed by protoporphyrinogen/coproporphyrinogen III oxidase: 7456221, 7460503, 7486839.
Step 10: Protoporphyrin <=> Heme. Protoporphyrin + Fe2+ <=> Heme + 2 H+ (R00310, EC 4.98.1.1). Catalysed by protoporphyrin/coproporphyrin ferrochelatase: 127904820, 18097764, 18107944, 7470718.

Reaction sequence 10 (genes listed for only part of it)
Step 1: Chorismate <=> Isochorismate (R01717, EC 5.4.4.2). Catalysed by menaquinone-specific isochorismate synthase: 7484749; isochorismate synthase / 2-succinyl-5-enolpyruvyl-6-hydroxy-3-cyclohexene-1-carboxylate synthase / 2-succinyl-6-hydroxy-2,4-cyclohexadiene-1-carboxylate synthase / o-succinylbenzoate synthase: 7482230.
Step 2: Isochorismate <=> 2-Succinyl-5-enolpyruvyl-6-hydroxy-3-cyclohexene-1-carboxylate. Isochorismate + 2-Oxoglutarate <=> 2-Succinyl-5-enolpyruvyl-6-hydroxy-3-cyclohexene-1-carboxylate + CO2 (R08165, EC 2.2.1.9). Catalysed by isochorismate synthase / 2-succinyl-5-enolpyruvyl-6-hydroxy-3-cyclohexene-1-carboxylate synthase / 2-succinyl-6-hydroxy-2,4-cyclohexadiene-1-carboxylate synthase / o-succinylbenzoate synthase: 7482230.
Step 3: 2-Succinyl-5-enolpyruvyl-6-hydroxy-3-cyclohexene-1-carboxylate <=> (1R,6R)-6-Hydroxy-2-succinylcyclohexa-2,4-diene-1-carboxylate. 2-Succinyl-5-enolpyruvyl-6-hydroxy-3-cyclohexene-1-carboxylate <=> (1R,6R)-6-Hydroxy-2-succinylcyclohexa-2,4-diene-1-carboxylate + Pyruvate (R08166, EC 4.2.99.20). Catalysed by isochorismate synthase / 2-succinyl-5-enolpyruvyl-6-hydroxy-3-cyclohexene-1-carboxylate synthase / 2-succinyl-6-hydroxy-2,4-cyclohexadiene-1-carboxylate synthase / o-succinylbenzoate synthase: 7482230.
Step 4: (1R,6R)-6-Hydroxy-2-succinylcyclohexa-2,4-diene-1-carboxylate <=> 2-Succinylbenzoate. 2-Succinylbenzoate + H2O <=> (1R,6R)-6-Hydroxy-2-succinylcyclohexa-2,4-diene-1-carboxylate (R04031, EC 4.2.1.113). Catalysed by isochorismate synthase / 2-succinyl-5-enolpyruvyl-6-hydroxy-3-cyclohexene-1-carboxylate synthase / 2-succinyl-6-hydroxy-2,4-cyclohexadiene-1-carboxylate synthase / o-succinylbenzoate synthase: 7482230.
Step 5: 2-Succinylbenzoate <=> 2-Succinylbenzoyl-CoA. ATP + 2-Succinylbenzoate + CoA <=> AMP + Diphosphate + 2-Succinylbenzoyl-CoA (R04030, EC 6.2.1.26). Catalysed by o-succinylbenzoate---CoA ligase: 18103524.
Step 6: 2-Succinylbenzoyl-CoA <=> 1,4-Dihydroxy-2-naphthoyl-CoA. 2-Succinylbenzoyl-CoA <=> 1,4-Dihydroxy-2-naphthoyl-CoA + H2O (R07263, EC 4.1.3.36). Catalysed by naphthoate synthase: 7495788.
Step 7: 1,4-Dihydroxy-2-naphthoyl-CoA <=> 1,4-Dihydroxy-2-naphthoate. 1,4-Dihydroxy-2-naphthoyl-CoA + H2O <=> 1,4-Dihydroxy-2-naphthoate + CoA (R07262, EC 3.1.2.28). Catalysed by 1,4-dihydroxy-2-naphthoyl-CoA hydrolase: 7477207, 7496490.
Step 8: 1,4-Dihydroxy-2-naphthoate => 2-Carboxy-1,4-naphthoquinone. Reaction R12254. No gene is listed for this step.
Step 9: 2-Carboxy-1,4-naphthoquinone + Phytyl diphosphate <=> 2-Phytyl-1,4-naphthoquinone. Phytyl diphosphate + 2-Carboxy-1,4-naphthoquinone <=> 2-Phytyl-1,4-naphthoquinone + Diphosphate + CO2 (R12255, EC 2.5.1.130). Catalysed by 2-carboxy-1,4-naphthoquinone phytyltransferase: 7496610.
Step 10: 2-Phytyl-1,4-naphthoquinone <=> Demethylphylloquinol. 2-Phytyl-1,4-naphthoquinone + NADPH + H+ <=> Demethylphylloquinol + NADP+ (R11061, EC 1.6.5.12). Catalysed by demethylphylloquinone reductase: 7490188.
Step 11: Demethylphylloquinol <=> Phylloquinol. Demethylphylloquinol + S-Adenosyl-L-methionine <=> Phylloquinol + S-Adenosyl-L-homocysteine (R04994, EC 2.1.1.329). Catalysed by demethylphylloquinol methyltransferase: 7473219.

Reaction sequence 11
Step 1: GTP <=> 2,5-Diamino-6-(5-phospho-D-ribosylamino)pyrimidin-4(3H)-one. GTP + 4 H2O <=> Formate + 2,5-Diamino-6-(5-phospho-D-ribosylamino)pyrimidin-4(3H)-one + 2 Orthophosphate (R00425, EC 3.5.4.25). Catalysed by 3,4-dihydroxy 2-butanone 4-phosphate synthase / GTP cyclohydrolase II: 18095218, 18099051, 18107058, 7465134, 7466784.
Step 2: 2,5-Diamino-6-(5-phospho-D-ribosylamino)pyrimidin-4(3H)-one <=> 5-Amino-6-(5'-phosphoribosylamino)uracil. 2,5-Diamino-6-(5-phospho-D-ribosylamino)pyrimidin-4(3H)-one + H2O <=> 5-Amino-6-(5'-phosphoribosylamino)uracil + Ammonia (R03459, EC 3.5.4.26). Catalysed by diaminohydroxyphosphoribosylaminopyrimidine deaminase / 5-amino-6-(5-phosphoribosylamino)uracil reductase: 7459224, 7461764, 7496964.
Step 3: 5-Amino-6-(5'-phosphoribosylamino)uracil <=> 5-Amino-6-(5'-phospho-D-ribitylamino)uracil. 5-Amino-6-(5'-phospho-D-ribitylamino)uracil + NADP+ <=> 5-Amino-6-(5'-phosphoribosylamino)uracil + NADPH + H+ (R03458, EC 1.1.1.193). Catalysed by diaminohydroxyphosphoribosylaminopyrimidine deaminase / 5-amino-6-(5-phosphoribosylamino)uracil reductase: 7459224, 7461764, 7496964.
Step 4: 5-Amino-6-(5'-phospho-D-ribitylamino)uracil <=> 5-Amino-6-(1-D-ribitylamino)uracil. 5-Amino-6-(5'-phospho-D-ribitylamino)uracil + H2O <=> 5-Amino-6-(1-D-ribitylamino)uracil + Orthophosphate (R07280, EC 3.1.3.104). Catalysed by FMN hydrolase / 5-amino-6-(5-phospho-D-ribitylamino)uracil phosphatase: 7485811; 5-amino-6-(5-phospho-D-ribitylamino)uracil phosphatase: 7458173, 7479315.
Step 5: New starting compound: D-Ribulose 5-phosphate <=> L-3,4-Dihydroxybutan-2-one 4-phosphate. D-Ribulose 5-phosphate <=> L-3,4-Dihydroxybutan-2-one 4-phosphate + Formate (R07281, EC 4.1.99.12). Catalysed by 3,4-dihydroxy 2-butanone 4-phosphate synthase / GTP cyclohydrolase II: 18095218, 18099051, 18107058, 7465134, 7466784.
Step 6: 5-Amino-6-(1-D-ribitylamino)uracil + L-3,4-Dihydroxybutan-2-one 4-phosphate <=> 6,7-Dimethyl-8-(D-ribityl)lumazine. 5-Amino-6-(1-D-ribitylamino)uracil + L-3,4-Dihydroxybutan-2-one 4-phosphate <=> 6,7-Dimethyl-8-(D-ribityl)lumazine + 2 H2O + Orthophosphate (R04457, EC 2.5.1.78). Catalysed by 6,7-dimethyl-8-ribityllumazine synthase: 18106370, 7465605.
Step 7: 6,7-Dimethyl-8-(D-ribityl)lumazine <=> Riboflavin. 2 6,7-Dimethyl-8-(D-ribityl)lumazine <=> Riboflavin + 5-Amino-6-(1-D-ribitylamino)uracil (R00066, EC 2.5.1.9). Catalysed by riboflavin synthase: 18104638, 18108559.
Step 8: Riboflavin <=> FMN. ATP + Riboflavin <=> ADP + FMN (R00549, EC 2.7.1.26). Catalysed by riboflavin kinase / FMN hydrolase: 7467854, 7469181.
Step 9: FMN <=> FAD. ATP + FMN <=> Diphosphate + FAD (R00161, EC 2.7.7.2). Catalysed by FAD synthetase: 18099074, 7457162.

Reaction sequence 12
Step 1: D-Glyceraldehyde 3-phosphate + Pyruvate <=> 1-Deoxy-D-xylulose 5-phosphate. Pyruvate + D-Glyceraldehyde 3-phosphate <=> 1-Deoxy-D-xylulose 5-phosphate + CO2 (R05636, EC 2.2.1.7). Catalysed by 1-deoxy-D-xylulose-5-phosphate synthase: 112327902, 18101075, 18102278, 7462973, 7469091, 7471571.
Step 2: 1-Deoxy-D-xylulose 5-phosphate <=> 2-C-Methyl-D-erythritol 4-phosphate. 2-C-Methyl-D-erythritol 4-phosphate + NADP+ <=> 1-Deoxy-D-xylulose 5-phosphate + NADPH + H+ (R05688, EC 1.1.1.267). Catalysed by 1-deoxy-D-xylulose-5-phosphate reductoisomerase: 7457738, 7483502.
Step 3: 2-C-Methyl-D-erythritol 4-phosphate <=> 4-(Cytidine 5'-diphospho)-2-C-methyl-D-erythritol. 2-C-Methyl-D-erythritol 4-phosphate + CTP <=> 4-(Cytidine 5'-diphospho)-2-C-methyl-D-erythritol + Diphosphate (R05633, EC 2.7.7.60). Catalysed by 2-C-methyl-D-erythritol 4-phosphate cytidylyltransferase: 18098380.
Step 4: 4-(Cytidine 5'-diphospho)-2-C-methyl-D-erythritol <=> 2-Phospho-4-(cytidine 5'-diphospho)-2-C-methyl-D-erythritol. 4-(Cytidine 5'-diphospho)-2-C-methyl-D-erythritol + ATP <=> 2-Phospho-4-(cytidine 5'-diphospho)-2-C-methyl-D-erythritol + ADP (R05634, EC 2.7.1.148). Catalysed by 4-diphosphocytidyl-2-C-methyl-D-erythritol kinase: 7472988, 7489301.
Step 5: 2-Phospho-4-(cytidine 5'-diphospho)-2-C-methyl-D-erythritol <=> 2-C-Methyl-D-erythritol 2,4-cyclodiphosphate. 2-Phospho-4-(cytidine 5'-diphospho)-2-C-methyl-D-erythritol <=> 2-C-Methyl-D-erythritol 2,4-cyclodiphosphate + CMP (R05637, EC 4.6.1.12). Catalysed by 2-C-methyl-D-erythritol 2,4-cyclodiphosphate synthase: 7458198, 7472744.
Step 6: 2-C-Methyl-D-erythritol 2,4-cyclodiphosphate <=> 1-Hydroxy-2-methyl-2-butenyl 4-diphosphate. 2-C-Methyl-D-erythritol 2,4-cyclodiphosphate + 2 Reduced ferredoxin <=> 1-Hydroxy-2-methyl-2-butenyl 4-diphosphate + H2O + 2 Oxidized ferredoxin (R08689, EC 1.17.7.1). Catalysed by (E)-4-hydroxy-3-methylbut-2-enyl-diphosphate synthase: 18098191, 7489339. Alternatively: 1-Hydroxy-2-methyl-2-butenyl 4-diphosphate + H2O + Oxidized flavodoxin <=> 2-C-Methyl-D-erythritol 2,4-cyclodiphosphate + Reduced flavodoxin (R10859, EC 1.17.7.3). Catalysed by (E)-4-hydroxy-3-methylbut-2-enyl-diphosphate synthase: 18098191, 7489339.
Step 7: 1-Hydroxy-2-methyl-2-butenyl 4-diphosphate <=> Isopentenyl diphosphate. 1-Hydroxy-2-methyl-2-butenyl 4-diphosphate + 2 Reduced ferredoxin + 2 H+ <=> Isopentenyl diphosphate + 2 Oxidized ferredoxin + H2O (R05884, EC 1.17.7.4). Catalysed by 4-hydroxy-3-methylbut-2-en-1-yl diphosphate reductase: 127904857, 7456396, 7461194.
Step 8: Isopentenyl diphosphate <=> Dimethylallyl diphosphate (R01123, EC 5.3.3.2). Catalysed by isopentenyl-diphosphate Delta-isomerase: 7455211.

Reaction sequence 13
Step 1: L-Aspartate <=> 4-Phospho-L-aspartate. ATP + L-Aspartate <=> ADP + 4-Phospho-L-aspartate (R00480, EC 2.7.2.4). Catalysed by aspartate kinase: 7462009, 7488601; bifunctional aspartokinase / homoserine dehydrogenase 1: 18104351, 7455251.
Step 2: 4-Phospho-L-aspartate <=> L-Aspartate 4-semialdehyde. L-Aspartate 4-semialdehyde + Orthophosphate + NADP+ <=> 4-Phospho-L-aspartate + NADPH + H+ (R02291, EC 1.2.1.11). Catalysed by aspartate-semialdehyde dehydrogenase: 7459100, 7485376.
Step 3: L-Aspartate 4-semialdehyde <=> (2S,4S)-4-Hydroxy-2,3,4,5-tetrahydrodipicolinate. L-Aspartate 4-semialdehyde + Pyruvate <=> (2S,4S)-4-Hydroxy-2,3,4,5-tetrahydrodipicolinate + H2O (R10147, EC 4.3.3.7). Catalysed by 4-hydroxy-tetrahydrodipicolinate synthase: 7461723, 7488907.
Step 4: (2S,4S)-4-Hydroxy-2,3,4,5-tetrahydrodipicolinate <=> 2,3,4,5-Tetrahydrodipicolinate. 2,3,4,5-Tetrahydrodipicolinate + NAD+ + H2O <=> (2S,4S)-4-Hydroxy-2,3,4,5-tetrahydrodipicolinate + NADH + H+ (R04198, EC 1.17.1.8). Catalysed by 4-hydroxy-tetrahydrodipicolinate reductase: 18106400, 7465606. Alternatively: 2,3,4,5-Tetrahydrodipicolinate + NADP+ + H2O <=> (2S,4S)-4-Hydroxy-2,3,4,5-tetrahydrodipicolinate + NADPH + H+ (R04199, EC 1.17.1.8). Catalysed by 4-hydroxy-tetrahydrodipicolinate reductase: 18106400, 7465606.
Step 5: 2,3,4,5-Tetrahydrodipicolinate <=> LL-2,6-Diaminoheptanedioate. LL-2,6-Diaminoheptanedioate + 2-Oxoglutarate <=> 2,3,4,5-Tetrahydrodipicolinate + L-Glutamate + H2O (R07613, EC 2.6.1.83). Catalysed by LL-diaminopimelate aminotransferase: 18099211, 7469666, 7480177, 7495130.
Step 6: LL-2,6-Diaminoheptanedioate <=> meso-2,6-Diaminoheptanedioate (R02735, EC 5.1.1.7). Catalysed by diaminopimelate epimerase: 7460375, 7487330.
Step 7: meso-2,6-Diaminoheptanedioate <=> L-Lysine. meso-2,6-Diaminoheptanedioate <=> L-Lysine + CO2 (R00451, EC 4.1.1.20). Catalysed by diaminopimelate decarboxylase: 7464016, 7470003.

Reaction sequence 14
Step 1: D-Fructose 6-phosphate <=> D-Mannose 6-phosphate. D-Mannose 6-phosphate <=> D-Fructose 6-phosphate (R00772, EC 5.3.1.8). Catalysed by mannose-6-phosphate isomerase: 18099486, 7456827.
Step 2: D-Mannose 6-phosphate <=> D-Mannose 1-phosphate (R01818, EC 5.4.2.8). Catalysed by phosphomannomutase: 18105217, 7496948.
Step 3: D-Mannose 1-phosphate <=> GDP-mannose. GTP + D-Mannose 1-phosphate <=> Diphosphate + GDP-mannose (R00885, EC 2.7.7.13). Catalysed by mannose-1-phosphate guanylyltransferase: 7474871, 7483469, 7487278, 7487979, 7490373, 7497784.
Step 4: GDP-mannose <=> GDP-L-galactose (R00889, EC 5.1.3.18). Catalysed by GDP-D-mannose 3', 5'-epimerase: 112325814, 18098964.
Step 5: GDP-L-galactose <=> beta-L-Galactose 1-phosphate. GDP-L-galactose + D-Mannose 1-phosphate <=> beta-L-Galactose 1-phosphate + GDP-mannose (R07678, EC 2.7.7.69). Catalysed by GDP-L-galactose phosphorylase: 18099376, 7470803, 7483618.
Step 6: beta-L-Galactose 1-phosphate <=> L-Galactose. beta-L-Galactose 1-phosphate + H2O <=> L-Galactose + Orthophosphate (R07674, EC 3.1.3.93). Catalysed by inositol-phosphate phosphatase / L-galactose 1-phosphate phosphatase: 112323239, 18106030, 7455821, 7458515; inositol-phosphate phosphatase / L-galactose 1-phosphate phosphatase / histidinol-phosphatase: 7464008.
Step 7: L-Galactose <=> L-Galactono-1,4-lactone. L-Galactose + NAD+ <=> L-Galactono-1,4-lactone + NADH + H+ (R07675, EC 1.1.1.316). Catalysed by L-galactose dehydrogenase: 7469673, 7470777.
Step 8: L-Galactono-1,4-lactone <=> Ascorbate. L-Galactono-1,4-lactone + 2 Ferricytochrome c <=> Ascorbate + 2 Ferrocytochrome c + 2 H+ (R00640, EC 1.3.2.3). Catalysed by L-galactono-1,4-lactone dehydrogenase: 7464114.

Reaction sequence 15
Step 1: Geranylgeranyl diphosphate <=> ent-Copalyl diphosphate (R02068, EC 5.5.1.13). Catalysed by ent-copalyl diphosphate synthase: 7464838, 7480038.
Step 2: ent-Copalyl diphosphate <=> ent-Kaurene. ent-Copalyl diphosphate <=> ent-Kaurene + Diphosphate (R05092, EC 4.2.3.19). Catalysed by ent-kaurene synthase: 18101433.
Step 3: ent-Kaurene <=> Kaur-16-en-18-ol. ent-Kaurene + [Reduced NADPH---hemoprotein reductase] + Oxygen <=> Kaur-16-en-18-ol + [Oxidized NADPH---hemoprotein reductase] + H2O (R06291, EC 1.14.14.86). Catalysed by ent-kaurene oxidase: 18096306.
Step 4: Kaur-16-en-18-ol <=> Kaur-16-en-18-al. Kaur-16-en-18-ol + [Reduced NADPH---hemoprotein reductase] + Oxygen <=> Kaur-16-en-18-al + [Oxidized NADPH---hemoprotein reductase] + 2 H2O (R06292, EC 1.14.14.86). Catalysed by ent-kaurene oxidase: 18096306.
Step 5: Kaur-16-en-18-al <=> Kaur-16-en-18-oic acid. Kaur-16-en-18-al + [Reduced NADPH---hemoprotein reductase] + Oxygen <=> Kaur-16-en-18-oic acid + [Oxidized NADPH---hemoprotein reductase] + H2O (R06293, EC 1.14.14.86). Catalysed by ent-kaurene oxidase: 18096306.
Step 6: Kaur-16-en-18-oic acid <=> ent-7alpha-Hydroxykaur-16-en-19-oic acid. Kaur-16-en-18-oic acid + [Reduced NADPH---hemoprotein reductase] + Oxygen <=> ent-7alpha-Hydroxykaur-16-en-19-oic acid + [Oxidized NADPH---hemoprotein reductase] + H2O (R06294, EC 1.14.14.107). Catalysed by ent-kaurenoic acid monooxygenase: 7464756, 7469386.
Step 7: ent-7alpha-Hydroxykaur-16-en-19-oic acid <=> Gibberellin A12 aldehyde. ent-7alpha-Hydroxykaur-16-en-19-oic acid + [Reduced NADPH---hemoprotein reductase] + Oxygen <=> Gibberellin A12 aldehyde + [Oxidized NADPH---hemoprotein reductase] + 2 H2O (R06295, EC 1.14.14.107). Catalysed by ent-kaurenoic acid monooxygenase: 7464756, 7469386.
Step 8: Gibberellin A12 aldehyde <=> Gibberellin A12. Gibberellin A12 aldehyde + [Reduced NADPH---hemoprotein reductase] + Oxygen <=> Gibberellin A12 + [Oxidized NADPH---hemoprotein reductase] + H2O (R06297, EC 1.14.14.107). Catalysed by ent-kaurenoic acid monooxygenase: 7464756, 7469386.

Reaction sequence 16
Step 1: Gibberellin A12 <=> Gibberellin A15 open lactone. Gibberellin A12 + 2-Oxoglutarate + Oxygen <=> Gibberellin A15 open lactone + Succinate + CO2 (R06322, EC 1.14.11.12). Catalysed by gibberellin-44 dioxygenase: 7454460, 7460983, 7466751, 7466856, 7469184, 7482127, 7488922, 7494026.
Step 2: Gibberellin A15 open lactone <=> Gibberellin A24. Gibberellin A15 open lactone + 2-Oxoglutarate + Oxygen <=> Gibberellin A24 + Succinate + CO2 + H2O (R06323, EC 1.14.11.12). Catalysed by gibberellin-44 dioxygenase: 7454460, 7460983, 7466751, 7466856, 7469184, 7482127, 7488922, 7494026.
Step 3: Gibberellin A24 <=> Gibberellin A9. Gibberellin A24 <=> Gibberellin A9 + CO2 (R06326, EC 1.14.11.12). Catalysed by gibberellin-44 dioxygenase: 7454460, 7460983, 7466751, 7466856, 7469184, 7482127, 7488922, 7494026.
Step 4: Gibberellin A9 <=> Gibberellin A4. Gibberellin A9 + 2-Oxoglutarate + Oxygen <=> Gibberellin A4 + Succinate + CO2 (R06336, EC 1.14.11.15). Catalysed by gibberellin 3beta-dioxygenase: 18100678, 7459001, 7475736, 7486634.
Step 5: New starting compound: Gibberellin A53 <=> Gibberellin A44 diacid. Gibberellin A53 + 2-Oxoglutarate + Oxygen <=> Gibberellin A44 diacid + Succinate + CO2 (R05097, EC 1.14.11.12). Catalysed by gibberellin-44 dioxygenase: 7454460, 7460983, 7466751, 7466856, 7469184, 7482127, 7488922, 7494026.
Step 6: Gibberellin A44 diacid <=> Gibberellin A19. Gibberellin A44 diacid + 2-Oxoglutarate + Oxygen <=> Gibberellin A19 + Succinate + CO2 + H2O (R03806, EC 1.14.11.12). Catalysed by gibberellin-44 dioxygenase: 7454460, 7460983, 7466751, 7466856, 7469184, 7482127, 7488922, 7494026.
Step 7: Gibberellin A19 <=> Gibberellin A20. Gibberellin A19 + 2 2-Oxoglutarate + 2 Oxygen <=> Gibberellin A20 + 3 CO2 + 2 Succinate + H2O (R03807, EC 1.14.11.12). Catalysed by gibberellin-44 dioxygenase: 7454460, 7460983, 7466751, 7466856, 7469184, 7482127, 7488922, 7494026.
Step 8: Gibberellin A20 <=> Gibberellin A1. Gibberellin A20 + 2-Oxoglutarate + Oxygen <=> Gibberellin A1 + Succinate + CO2 (R03009, EC 1.14.11.15). Catalysed by gibberellin 3beta-dioxygenase: 18100678, 7459001, 7475736, 7486634.

Reaction sequence 17
Step 1: Phosphoenolpyruvate + D-Erythrose 4-phosphate <=> 2-Dehydro-3-deoxy-D-arabino-heptonate 7-phosphate. Phosphoenolpyruvate + D-Erythrose 4-phosphate + H2O <=> 2-Dehydro-3-deoxy-D-arabino-heptonate 7-phosphate + Orthophosphate (R01826, EC 2.5.1.54). Catalysed by 3-deoxy-7-phosphoheptulonate synthase: 18094547, 7455197, 7461786, 7468890.
Step 2: 2-Dehydro-3-deoxy-D-arabino-heptonate 7-phosphate <=> 3-Dehydroquinate. 2-Dehydro-3-deoxy-D-arabino-heptonate 7-phosphate <=> 3-Dehydroquinate + Orthophosphate (R03083, EC 4.2.3.4). Catalysed by 3-dehydroquinate synthase: 18099163.
Step 3: 3-Dehydroquinate <=> 3-Dehydroshikimate. 3-Dehydroquinate <=> 3-Dehydroshikimate + H2O (R03084, EC 4.2.1.10). Catalysed by 3-dehydroquinate dehydratase / shikimate dehydrogenase: 112323234, 18098873, 7473892, 7473893, 7475389.
Step 4: 3-Dehydroshikimate <=> Shikimate. Shikimate + NADP+ <=> 3-Dehydroshikimate + NADPH + H+ (R02413, EC 1.1.1.25). Catalysed by 3-dehydroquinate dehydratase / shikimate dehydrogenase: 112323234, 18098873, 7473892, 7473893, 7475389.
Step 5: Shikimate <=> Shikimate 3-phosphate. ATP + Shikimate <=> ADP + Shikimate 3-phosphate (R02412, EC 2.7.1.71). Catalysed by shikimate kinase: 7468745, 7474813, 7486337.
Step 6: Shikimate 3-phosphate <=> 5-O-(1-Carboxyvinyl)-3-phosphoshikimate. Phosphoenolpyruvate + Shikimate 3-phosphate <=> Orthophosphate + 5-O-(1-Carboxyvinyl)-3-phosphoshikimate (R03460, EC 2.5.1.19). Catalysed by 3-phosphoshikimate 1-carboxyvinyltransferase: 18105206, 7453965.
Step 7: 5-O-(1-Carboxyvinyl)-3-phosphoshikimate <=> Chorismate. 5-O-(1-Carboxyvinyl)-3-phosphoshikimate <=> Chorismate + Orthophosphate (R01714, EC 4.2.3.5). Catalysed by chorismate synthase: 7457872, 7468413.

Reaction sequence 18 (genes listed for only part of it)
Step 1: Campesterol <=> 22alpha-Hydroxy-campesterol. Campesterol + Oxygen + [Reduced NADPH---hemoprotein reductase] <=> 22alpha-Hydroxy-campesterol + [Oxidized NADPH---hemoprotein reductase] + H2O (R07445, EC 1.14.14.178). Catalysed by steroid 22S-hydroxylase: 18099286, 18101214; steroid 22S-hydroxylase: 7467663, 7469349.
Step 2: 22alpha-Hydroxy-campesterol <=> (22S)-22-Hydroxycampest-4-en-3-one. 22alpha-Hydroxy-campesterol + [Reduced NADPH---hemoprotein reductase] + Oxygen <=> (22S)-22-Hydroxycampest-4-en-3-one + [Oxidized NADPH---hemoprotein reductase] + 2 H2O (R07446, EC 1.14.19.79). Catalysed by 3beta,22alpha-dihydroxysteroid 3-dehydrogenase: 7474440, 7494485.
Step 3: (22S)-22-Hydroxycampest-4-en-3-one <=> 22alpha-Hydroxy-5alpha-campestan-3-one. (22S)-22-Hydroxycampest-4-en-3-one + NADPH + H+ <=> 22alpha-Hydroxy-5alpha-campestan-3-one + NADP+ (R07447, EC 1.3.1.22). Catalysed by steroid 5-alpha-reductase: 127904164, 18098915, 7487448.
Step 4: 22alpha-Hydroxy-5alpha-campestan-3-one <=> 3-Dehydro-6-deoxoteasterone. 22alpha-Hydroxy-5alpha-campestan-3-one + [Reduced NADPH---hemoprotein reductase] + Oxygen <=> 3-Dehydro-6-deoxoteasterone + [Oxidized NADPH---hemoprotein reductase] + H2O (R07791, EC 1.14.14.147). Catalysed by 3-epi-6-deoxocathasterone 23-monooxygenase: 7495513; 3-epi-6-deoxocathasterone 23-monooxygenase: 18096744, 7465155.
Step 5: 3-Dehydro-6-deoxoteasterone => 6-Deoxotyphasterol. Reaction R07473. No gene is listed for this step.
Step 6: 6-Deoxotyphasterol <=> 6-Deoxocastasterone. 6-Deoxotyphasterol + NADPH + H+ + Oxygen <=> 6-Deoxocastasterone + NADP+ + H2O (R07474, EC 1.14.-.-). Catalysed by typhasterol/6-deoxotyphasterol 2alpha-hydroxylase: 18094718, 18094719, 7471660, 7478346, 7478347, 7483131.
Step 7: 6-Deoxocastasterone <=> 6alpha-Hydroxycastasterone. 6-Deoxocastasterone + Oxygen + [Reduced NADPH---hemoprotein reductase] <=> 6alpha-Hydroxycastasterone + H2O + [Oxidized NADPH---hemoprotein reductase] (R07450, EC 1.14.14.179). Catalysed by brassinosteroid 6-oxygenase: 18107339, 7468141, 7480593.
Step 8: 6alpha-Hydroxycastasterone <=> Castasterone. 6alpha-Hydroxycastasterone + Oxygen + [Reduced NADPH---hemoprotein reductase] <=> Castasterone + 2 H2O + [Oxidized NADPH---hemoprotein reductase] (R07451, EC 1.14.14.179). Catalysed by brassinosteroid 6-oxygenase: 18107339, 7468141, 7480593.

Reaction sequence 19
Step 1: Acetyl-CoA <=> Acetoacetyl-CoA. 2 Acetyl-CoA <=> CoA + Acetoacetyl-CoA (R00238, EC 2.3.1.16, 2.3.1.9). Catalysed by acetyl-CoA C-acetyltransferase: 7458471, 7469336; acetyl-CoA acyltransferase 1: 18094516, 7460522, 7481465.
Step 2: Acetoacetyl-CoA + Acetyl-CoA <=> (S)-3-Hydroxy-3-methylglutaryl-CoA. (S)-3-Hydroxy-3-methylglutaryl-CoA + CoA <=> Acetyl-CoA + H2O + Acetoacetyl-CoA (R01978, EC 2.3.3.10). Catalysed by hydroxymethylglutaryl-CoA synthase: 7478083, 7479248.
Step 3: (S)-3-Hydroxy-3-methylglutaryl-CoA <=> (R)-Mevalonate. (R)-Mevalonate + CoA + 2 NADP+ <=> (S)-3-Hydroxy-3-methylglutaryl-CoA + 2 NADPH + 2 H+ (R02082, EC 1.1.1.34). Catalysed by hydroxymethylglutaryl-CoA reductase (NADPH): 18098173, 7463352, 7474548, 7480368, 7489052, 7494728.
Step 4: (R)-Mevalonate <=> (R)-5-Phosphomevalonate. ATP + (R)-Mevalonate <=> ADP + (R)-5-Phosphomevalonate (R02245, EC 2.7.1.36). Catalysed by mevalonate kinase: 18098798, 7473298.
Step 5: (R)-5-Phosphomevalonate <=> (R)-5-Diphosphomevalonate. ATP + (R)-5-Phosphomevalonate <=> ADP + (R)-5-Diphosphomevalonate (R03245, EC 2.7.4.2). Catalysed by phosphomevalonate kinase: 18094109, 7456102.
Step 6: (R)-5-Diphosphomevalonate <=> Isopentenyl diphosphate. ATP + (R)-5-Diphosphomevalonate <=> ADP + Orthophosphate + Isopentenyl diphosphate + CO2 (R01121, EC 4.1.1.33). Catalysed by diphosphomevalonate decarboxylase: 7477172, 7490899.
Step 7: Isopentenyl diphosphate <=> Dimethylallyl diphosphate. Reaction R01123 (7455211), as in step 8 of reaction sequence 12.

Reaction sequence 20
Step 1: Chorismate <=> Anthranilate. Chorismate + Ammonia <=> Anthranilate + Pyruvate + H2O (R00985, EC 4.1.3.27). Catalysed by anthranilate synthase component I: 7468572, 7490333; anthranilate synthase component II: 7459092, 7471440. Alternatively: Chorismate + L-Glutamine <=> Anthranilate + Pyruvate + L-Glutamate (R00986, EC 4.1.3.27). Catalysed by anthranilate synthase component I: 7468572, 7490333; anthranilate synthase component II: 7459092, 7471440.
Step 2: Anthranilate <=> N-(5-Phospho-D-ribosyl)anthranilate. N-(5-Phospho-D-ribosyl)anthranilate + Diphosphate <=> Anthranilate + 5-Phospho-alpha-D-ribose 1-diphosphate (R01073, EC 2.4.2.18). Catalysed by anthranilate phosphoribosyltransferase: 7456898.
Step 3: N-(5-Phospho-D-ribosyl)anthranilate <=> 1-(2-Carboxyphenylamino)-1-deoxy-D-ribulose 5-phosphate (R03509, EC 5.3.1.24). Catalysed by phosphoribosylanthranilate isomerase: 7484915, 7494501.
Step 4: 1-(2-Carboxyphenylamino)-1-deoxy-D-ribulose 5-phosphate <=> Indoleglycerol phosphate. 1-(2-Carboxyphenylamino)-1-deoxy-D-ribulose 5-phosphate <=> Indoleglycerol phosphate + CO2 + H2O (R03508, EC 4.1.1.48). Catalysed by indole-3-glycerol phosphate synthase: 7469338.
Step 5: Indoleglycerol phosphate <=> L-Tryptophan. L-Serine + Indoleglycerol phosphate <=> L-Tryptophan + D-Glyceraldehyde 3-phosphate + H2O (R02722, EC 4.2.1.20). Catalysed by tryptophan synthase alpha chain: 7472004, 7476880; tryptophan synthase beta chain: 18095932, 7470939, 7485533; tryptophan synthase beta chain: 18107426.

Reaction sequence 21
Step 1: Acetyl-CoA + Oxaloacetate <=> Citrate. Citrate + CoA <=> Acetyl-CoA + H2O + Oxaloacetate (R00351, EC 2.3.3.1). Catalysed by citrate synthase: 18094999, 7466294, 7467622.
Step 2: Citrate <=> cis-Aconitate. Citrate <=> cis-Aconitate + H2O (R01325, EC 4.2.1.3). Catalysed by aconitate hydratase: 18099133, 18101054, 18103734, 7468501.
Step 3: cis-Aconitate <=> Isocitrate. Isocitrate <=> cis-Aconitate + H2O (R01900, EC 4.2.1.3). Catalysed by aconitate hydratase: 18099133, 18101054, 18103734, 7468501.
Step 4: Isocitrate <=> Glyoxylate. Isocitrate <=> Succinate + Glyoxylate (R00479, EC 4.1.3.1). Catalysed by isocitrate/methylisocitrate lyase: 18106977, 7491783.
Step 5: Acetyl-CoA + Glyoxylate <=> (S)-Malate. (S)-Malate + CoA <=> Acetyl-CoA + H2O + Glyoxylate (R00472, EC 2.3.3.9). Catalysed by malate synthase: 7454691.
Step 6: (S)-Malate <=> Oxaloacetate. (S)-Malate + NAD+ <=> Oxaloacetate + NADH + H+ (R00342, EC 1.1.1.37). Catalysed by malate dehydrogenase: 18102471, 7453937, 7453939, 7467536; malate dehydrogenase: 112326012, 18097666, 18107367, 18107368, 7456259, 7465546, 7469671, 7471892, 7478683, 7484617.

Reaction sequence 22
Step 1: L-Aspartate <=> 4-Phospho-L-aspartate. Reaction R00480 (7462009, 7488601, 18104351, 7455251), as in step 1 of reaction sequence 13.
Step 2: 4-Phospho-L-aspartate <=> L-Aspartate 4-semialdehyde. Reaction R02291 (7459100, 7485376), as in step 2 of reaction sequence 13.
Step 3: L-Aspartate 4-semialdehyde <=> L-Homoserine. L-Homoserine + NAD+ <=> L-Aspartate 4-semialdehyde + NADH + H+ (R01773, EC 1.1.1.3). Catalysed by bifunctional aspartokinase / homoserine dehydrogenase 1: 18104351, 7455251. Alternatively: L-Homoserine + NADP+ <=> L-Aspartate 4-semialdehyde + NADPH + H+ (R01775, EC 1.1.1.3). Catalysed by bifunctional aspartokinase / homoserine dehydrogenase 1: 18104351, 7455251.
Step 4: L-Homoserine <=> O-Phospho-L-homoserine. ATP + L-Homoserine <=> ADP + O-Phospho-L-homoserine (R01771, EC 2.7.1.39). Catalysed by homoserine kinase: 112328620, 18098158.
Step 5: O-Phospho-L-homoserine <=> L-Threonine. O-Phospho-L-homoserine + H2O <=> L-Threonine + Orthophosphate (R01466, EC 4.2.3.1). Catalysed by threonine synthase: 18094846, 18096715.

Reaction sequence 23
Step 1: L-Phenylalanine <=> trans-Cinnamate. Reaction R00697 (18100180, 7463441, 7479878, 7486485), as in step 1 of reaction sequence 3.
Step 2: trans-Cinnamate <=> 4-Coumarate. Reaction R02253 (112325022, 7464737, 7498118), as in step 2 of reaction sequence 3.
Step 3: 4-Coumarate <=> p-Coumaroyl-CoA. Reaction R01616 (18100511, 18103805, 18107395, 18108773, 7454535, 7454537, 7454694, 7455782, 7460544, 7462820, 7469843, 7477039, 7488981, 7491889, 7494541), as in step 4 of reaction sequence 3.
Step 4: p-Coumaroyl-CoA <=> Naringenin chalcone. p-Coumaroyl-CoA + 3 Malonyl-CoA <=> Naringenin chalcone + 4 CoA + 3 CO2 (R01613, EC 2.3.1.74). Catalysed by chalcone synthase: 18099506, 18103955, 7460519, 7460520, 7466313, 7486993, 7493197, 7493199.
Step 5: Naringenin chalcone <=> Naringenin. Naringenin <=> Naringenin chalcone (R02446, EC 5.5.1.6). Catalysed by chalcone isomerase: 7458617, 7459237.

Reaction sequence 24
Step 1: 9'-cis-Neoxanthin <=> Xanthoxin. 9'-cis-Neoxanthin + Oxygen <=> Xanthoxin + C25-Allenic-apo-aldehyde (R06952, EC 1.13.11.51). Catalysed by 9-cis-epoxycarotenoid dioxygenase: 112327632, 18095516, 18102197, 7460121, 7472358, 7493195, 7494613, 7497045.
Step 2: New starting compound: 9-cis-Violaxanthin <=> Xanthoxin. 9-cis-Violaxanthin + Oxygen <=> Xanthoxin + C25-Epoxy-apo-aldehyde (R06953, EC 1.13.11.51). Catalysed by 9-cis-epoxycarotenoid dioxygenase: 112327632, 18095516, 18102197, 7460121, 7472358, 7493195, 7494613, 7497045.
Step 3: Xanthoxin <=> Abscisic aldehyde. Xanthoxin + NAD+ <=> Abscisic aldehyde + NADH + H+ (R06954, EC 1.1.1.288). Catalysed by xanthoxin dehydrogenase: 7487015.
Step 4: Abscisic aldehyde <=> Abscisate. Abscisic aldehyde + H2O + Oxygen <=> Abscisate + Hydrogen peroxide (R06957, EC 1.2.3.14). Catalysed by abscisic-aldehyde oxidase: 18098019, 18102202.

Reaction sequence 25
Step 1: 3-Methyl-2-oxobutanoic acid + Acetyl-CoA <=> alpha-Isopropylmalate. alpha-Isopropylmalate + CoA <=> Acetyl-CoA + 3-Methyl-2-oxobutanoic acid + H2O (R01213, EC 2.3.3.13). Catalysed by 2-isopropylmalate synthase: 7486329.
Step 2: alpha-Isopropylmalate <=> (2R,3S)-3-Isopropylmalate. alpha-Isopropylmalate <=> 2-Isopropylmaleate + H2O (R03968, EC 4.2.1.33). Catalysed by 3-isopropylmalate/(R)-2-methylmalate dehydratase large subunit: 7475426; 3-isopropylmalate/(R)-2-methylmalate dehydratase small subunit: 7465501. Then: (2R,3S)-3-Isopropylmalate <=> 2-Isopropylmaleate + H2O (R04001, EC 4.2.1.33). Catalysed by 3-isopropylmalate/(R)-2-methylmalate dehydratase large subunit: 7475426; 3-isopropylmalate/(R)-2-methylmalate dehydratase small subunit: 7465501.
Step 3: (2R,3S)-3-Isopropylmalate => 4-Methyl-2-oxopentanoate. (2R,3S)-3-Isopropylmalate + NAD+ <=> (2S)-2-Isopropyl-3-oxosuccinate + NADH + H+ (R04426, EC 1.1.1.85). Catalysed by 3-isopropylmalate dehydrogenase: 7470567. Then: 4-Methyl-2-oxopentanoate + CO2 <=> (2S)-2-Isopropyl-3-oxosuccinate (R01652). Non-enzymatic.

Reaction sequence 26
Step 1: Lycopene <=> delta-Carotene (R06963, EC 5.5.1.18). Catalysed by lycopene epsilon-cyclase: 18100367.
Step 2: delta-Carotene <=> alpha-Carotene (R06962, EC 5.5.1.19). Catalysed by lycopene beta-cyclase: 7458943, 7496096.
Step 3: alpha-Carotene <=> Zeinoxanthin. alpha-Carotene + 2 Reduced ferredoxin + H+ + Oxygen <=> Zeinoxanthin + 2 Oxidized ferredoxin + H2O (R07530, EC 1.14.15.24, 1.14.-.-). Catalysed by beta-carotene 3-hydroxylase: 18106473, 7468341, 7479294; beta-ring hydroxylase: 7477718.

Name of this pathway: Biosynthesis of secondary metabolites - Populus trichocarpa (black cottonwood)
KEGG pathway pop01110
